Organism: Saccharomyces cerevisiae S288C
Source: YMDB

Proteins
Probable 1-acyl-sn-glycerol-3-phosphate acyltransferase (SLC1, YDL052C, P33333); Glycerol-3-phosphate O-acyltransferase 1 (GPT1, YBL011W, P32784); Glycerol-3-phosphate O-acyltransferase 2 (GPT2, YKR067W, P36148); Lysophospholipid acyltransferase (ALE1, YOR175C, Q08548); CDP-diacylglycerol--glycerol-3-phosphate 3-phosphatidyltransferase (PGS1, YCL004W, P25578); Phosphatidate cytidylyltransferase (CDS1, YBR029C, P38221); Cardiolipin synthase (CRD1, YDL142C, Q07560); Lipase 5 (TGL5, YOR081C, Q12043); Lipase 4 (TGL4, YKR089C, P36165); Phosphatidylglycerophosphatase GEP4, mitochondrial (GEP4, YHR100C, P38812); Taz1p (N1NWI7); Cld1p (N1P9W4); Mitochondrial distribution and morphology protein 35 (MDM35, YKL053C-A, O60200); Mitochondrial distribution and morphology protein 10 (MDM10, YAL010C, P18409); Maintenance of mitochondrial morphology protein 1 (MMM1, YLL006W, P41800); Mitochondrial distribution and morphology protein 34 (MDM34, YGL219C, P53083); Phosphatidate cytidylyltransferase, mitochondrial (TAM41, YGR046W, P53230); Protein UPS1, mitochondrial (UPS1, YLR193C, Q05776); Lysophosphatidic acid:oleoyl-CoA acyltransferase 1 (LOA1, YPR139C, Q06508); Mitochondrial distribution and morphology protein 12 (MDM12, YOL009C, Q92328)

Metabolites
Coenzyme A; Glycerol 3-phosphate; Pyrophosphate; LPA(16:0/0:0); Cytidine triphosphate; Palmityl-CoA; Dihydroxyacetone phosphate; Cytidine monophosphate; NADPH; NADP; hexadec-2-enoyl-CoA; palmitoyl-CoA; hydron; water; phosphate; PA(16:0/16:1(9Z)); CL(12:0/14:0/18:0/20:0); 1-MLCL(0:0/14:0/18:0/20:0); 2-MLCL(14:0/18:0/20:0/0:0); CDP-DG(12:0/14:0); CDP-DG(18:0/20:0); PA(12:0/14:0); PGP(16:0/16:0); PG(16:0/16:0); Glycerone phosphate

Reactions of these enzymes among the pathway's metabolites
1. PA(12:0/14:0) + Hydrogen Ion + Cytidine triphosphate => Pyrophosphate + CDP-DG(12:0/14:0); enzyme: Phosphatidate cytidylyltransferase (CDS1), Phosphatidate cytidylyltransferase, mitochondrial (TAM41)
2. CDP-DG(12:0/14:0) + Glycerol 3-phosphate => PGP(16:0/16:0) + Hydrogen Ion + Cytidine monophosphate; enzyme: CDP-diacylglycerol--glycerol-3-phosphate 3-phosphatidyltransferase (PGS1)
3. PGP(16:0/16:0) + water => phosphate + PG(16:0/16:0); enzyme: Phosphatidylglycerophosphatase GEP4, mitochondrial (GEP4)
4. PG(16:0/16:0) + CDP-DG(18:0/20:0) => Cytidine monophosphate + Hydrogen Ion + CL(12:0/14:0/18:0/20:0); enzyme: Cardiolipin synthase (CRD1)
5. CL(12:0/14:0/18:0/20:0) => 1-MLCL(0:0/14:0/18:0/20:0); enzyme: Cld1p (N1P9W4)
6. 2-MLCL(14:0/18:0/20:0/0:0) => CL(12:0/14:0/18:0/20:0); enzyme: Taz1p (N1NWI7)

Pathway: Cardiolipin Biosynthesis CL(12:0/14:0/18:0/20:0) (PW006255)